Sulfadiazine-degrading microbial community (Dengtongchu/Community_gsmm): D-Alanine metabolism
Organism: an organism or community that the file does not name
4 reactions and 7 genes.
The model file names no subsystems; reactions are grouped by the subsystem or pathway that their identifiers have in BiGG, VMH, KEGG or MetaCyc, so a group may be only a fragment of its pathway.

1. Alanine racemase, EC 5.1.1.1
   L-Alanine <-> D-Alanine  (cytosol)
   Genes: G_XPP25438_1 or G_XPP26555_1

2. D-alanine-D-alanine ligase (reversible), EC 6.3.2.4
   2 D-Alanine + ATP <-> ADP + D-Alanyl-D-alanine + H+ + Phosphate  (cytosol)
   Genes: G_XPP27939_1

3. Alanine racemase, EC 5.1.1.1
   L-Alanine <-> D-Alanine  (cytosol)
   Genes: G_XPB92908_1 or G_XPB95333_1

4. D-alanine-D-alanine ligase (reversible), EC 6.3.2.4
   2 D-Alanine + ATP <-> ADP + D-Alanyl-D-alanine + H+ + Phosphate  (cytosol)
   Genes: G_XPB92910_1 or G_XPB93118_1